A KEGG organism pathway
Organism: Luteolibacter sp. Populi (Prokaryotes > Bacteria > Verrucomicrobiota > Luteolibacter)
Genes are placed on KEGG's reference pathway by orthology. The organism may not use every step.
Only part of this genome's gene assignments is listed here.

[Reactions]
  L-Methionine => S-Adenosyl-L-methionine. Orthophosphate + Diphosphate + S-Adenosyl-L-methionine <=> ATP + L-Methionine + H2O (R00177, EC 2.5.1.6). Catalysed by S-adenosylmethionine synthetase: metK (ABWK72_23190).

The pathway described above: Biosynthesis of various plant secondary metabolites - Luteolibacter sp. Populi
KEGG pathway lup00999
Class: Metabolism > Biosynthesis of other secondary metabolites
